One subsystem of Lactobacillus delbrueckii subsp. lactis strain CNRZ226 (Tjmoutinho/Lactobacillus), a genome-scale metabolic model of Lactobacillus delbrueckii subsp. lactis: 16 reactions and 2 genes.
The model file names no subsystems; reactions are grouped by the subsystem or pathway that their identifiers have in BiGG, VMH, KEGG or MetaCyc, so a group may be only a fragment of its pathway.

reaction | equation | compartment | EC | gene rule | PMID
cobyrinate:L-glutamine amido-ligase (ADP-forming) | 2 H2O + 2 ATP + 2 L-Glutamine + Cobyrinate <=> 2 ADP + 2 Phosphate + 2 L-Glutamate + 2 H+ + Cob(II)yrinate diamide | cytosol | 6.3.5.11 | 29397_._11_._peg_._539 | -
L-Glutamate:tRNA(Glu) ligase (AMP-forming) | ATP + L-Glutamate + tRNA-Glu => PPi + AMP + H+ + L-Glutamyl-tRNA-Glu | cytosol | 6.1.1.17, 6.1.1.24 | 29397_._11_._peg_._1637 | -
Fe(II):oxygen oxidoreductase | 2 H2O + 4 fe3 => O2 + 4 H+ + 4 Fe2+ | cytosol | 1.16.3.1 | - | -
S-Adenosyl-L-methionine:uroporphyrin-III C-methyltransferase | Sirohydrochlorin + Fe2+ => 2 H+ + Siroheme | cytosol | 4.99.1.4 | - | -
protoheme ferro-lyase (protoporphyrin-forming) | Heme + 2 H+ => Protoporphyrin + Fe2+ | cytosol | 4.99.1.1 | - | -
Protoporphyrinogen-IX:oxygen oxidoreductase | 6 H2O + 2 Protoporphyrin => 3 O2 + 2 ProtoporphyrinogenIX | cytosol | 1.3.3.4 | - | -
Coproporphyrinogen:oxygen oxidoreductase(decarboxylating) | 2 H2O + 2 CO2 + ProtoporphyrinogenIX => O2 + 2 H+ + CoproporphyrinogenIII | cytosol | 1.3.3.3 | - | -
Uroporphyrinogen-III carboxy-lyase | 4 CO2 + CoproporphyrinogenIII => 4 H+ + UroporphyrinogenIII | cytosol | 4.1.1.37 | - | -
S-Adenosyl-L-methionine:uroporphyrin-III C-methyltransferase | 2 S-Adenosyl-L-methionine + UroporphyrinogenIII => 2 S-Adenosyl-homocysteine + H+ + Precorrin 2 | cytosol | 2.1.1.107 | - | -
S-Adenosyl-L-methionine:uroporphyrin-III C-methyltransferase | NAD + Precorrin 2 => NADH + 2 H+ + Sirohydrochlorin | cytosol | 1.3.1.76 | - | -
ATP:cobinamide Cobeta-adenosyltransferase | ATP + H+ + Cobinamide => Triphosphate + Adenosyl cobinamide | cytosol | 2.5.1.17 | - | -
rxn04413 | GTP + Adenosyl cobinamide => GDP + H+ + Adenosyl cobinamide phosphate | cytosol | 2.7.1.156 | - | -
Adenosyl cobinamide phosphate guanyltransferase | GTP + Adenosyl cobinamide phosphate => PPi + H+ + Adenosylcobinamide-GDP | cytosol | 2.7.7.62 | - | -
Adenosylcobalamin 5'-phosphate synthase | alpha-Ribazole + Adenosylcobinamide-GDP => H+ + GMP + Calomide | cytosol | 2.7.8.26 | - | -
Nicotinate-nucleotide:dimethylbenzimidazole phospho-D-ribosyltransferase | Nicotinate ribonucleotide + Dimethylbenzimidazole => H+ + Niacin + alpha-Ribazole 5'-phosphate | cytosol | 2.4.2.21 | - | -
alpha-ribazole 5-phosphate phosphatase | H2O + alpha-Ribazole 5'-phosphate => Phosphate + alpha-Ribazole | cytosol | 3.1.3.73 | - | -

Genes: 29397_._11_._peg_._1637, 29397_._11_._peg_._539

Subsystem: Porphyrin and chlorophyll metabolism